Carbon fixation in photosynthetic organisms in Rhodopseudomonas palustris (strain HaA2)
Subsystem of Path2Models BMID000000140703, a genome-scale metabolic model of Rhodopseudomonas palustris (strain HaA2). It holds 24 reactions and 50 genes.
The model assigns no subsystems; reactions are grouped by the KEGG pathway of their KEGG reaction, so a group may be only a fragment of its pathway. Arrows are two-way because the pipeline did not curate directions.

- D-fructofuranose 1,6-bisphosphate(4-) ⇌ D-glyceraldehyde 3-phosphate + glycerone phosphate in the intracellular. D-fructose-1,6-bisphosphate D-glyceraldehyde-3-phosphate-lyase (glycerone-phosphate-forming) (EC 4.1.2.13), encoded by RPB_0950 or RPB_4471 or MetaCyc_GHF1_965_MONOMER or MetaCyc_GHF1_4529_MONOMER.
- H(+) + NADH(2-) + 3-phosphonato-D-glyceroyl phosphate(4-) ⇌ D-glyceraldehyde 3-phosphate + NAD(+) + phosphate in the intracellular. D-glyceraldehyde-3-phosphate:NAD+ oxidoreductase (phosphorylating) (EC 1.2.1.12, 1.2.1.13, 1.2.1.59), encoded by RPB_1642 or RPB_4467 or MetaCyc_GHF1_1662_MONOMER or MetaCyc_GHF1_4525_MONOMER.
- glycerone phosphate ⇌ D-glyceraldehyde 3-phosphate in the intracellular. D-glyceraldehyde-3-phosphate aldose-ketose-isomerase (EC 5.3.1.1), encoded by RPB_2795 or MetaCyc_GHF1_2830_MONOMER.
- sedoheptulose 7-phosphate(2-) + D-glyceraldehyde 3-phosphate ⇌ D-xylulose 5-phosphate(2-) + D-ribose 5-phosphate in the intracellular. Sedoheptulose-7-phosphate:D-glyceraldehyde-3-phosphate glycolaldehyde transferase (EC 2.2.1.1), encoded by RPB_0949 or RPB_4466 or MetaCyc_GHF1_964_MONOMER or MetaCyc_GHF1_4524_MONOMER.
- D-ribulose 5-phosphate(2-) ⇌ D-ribose 5-phosphate in the intracellular. D-ribose-5-phosphate aldose-ketose-isomerase (EC 5.3.1.20, 5.3.1.6), encoded by RPB_3386 or MetaCyc_GHF1_3430_MONOMER.
- D-xylulose 5-phosphate(2-) ⇌ D-ribulose 5-phosphate(2-) in the intracellular. D-Ribulose-5-phosphate 3-epimerase (EC 5.1.3.1), encoded by RPB_3689 or MetaCyc_GHF1_3733_MONOMER.
- H(+) + D-ribulose 1,5-bisphosphate(4-) + ADP ⇌ D-ribulose 5-phosphate(2-) + ATP in the intracellular. ATP:D-ribulose-5-phosphate 1-phosphotransferase (EC 2.7.1.19), encoded by RPB_0948 or MetaCyc_GHF1_963_MONOMER.
- D-xylulose 5-phosphate(2-) + D-erythrose 4-phosphate(2-) ⇌ D-glyceraldehyde 3-phosphate + beta-D-fructofuranose 6-phosphate(2-) in the intracellular. D-Fructose 6-phosphate:D-glyceraldehyde-3-phosphate glycolaldehyde transferase (EC 2.2.1.1), encoded by RPB_0949 or RPB_4466 or MetaCyc_GHF1_964_MONOMER or MetaCyc_GHF1_4524_MONOMER.
- H(+) + 3-phosphonato-D-glyceroyl phosphate(4-) + NADPH ⇌ NADP(+) + D-glyceraldehyde 3-phosphate + phosphate in the intracellular. D-glyceraldehyde-3-phosphate:NADP+ oxidoreductase (phosphorylating) (EC 1.2.1.13, 1.2.1.59), encoded by RPB_1642 or RPB_4467 or MetaCyc_GHF1_4525_MONOMER.
- CO(2) + pyruvate + NADPH ⇌ NADP(+) + (S)-malate in the intracellular. (S)-Malate:NADP+ oxidoreductase(oxaloacetate-decarboxylating) (EC 1.1.1.38, 1.1.1.39, 1.1.1.40, 4.1.1.3), encoded by RPB_2497 or MetaCyc_GHF1_1730_MONOMER or MetaCyc_GHF1_2528_MONOMER.
- H(+) + NADH(2-) + oxaloacetate ⇌ NAD(+) + (S)-malate in the intracellular. (S)-malate:NAD+ oxidoreductase (EC 1.1.1.299, 1.1.1.37, 1.1.1.38), encoded by RPB_0281 or MetaCyc_GHF1_284_MONOMER.
- NAD(+) + (S)-malate ⇌ NADH(2-) + CO(2) + pyruvate in the intracellular. (S)-malate:NAD+ oxidoreductase (decarboxylating) (EC 1.1.1.38, 1.1.1.39, 1.1.1.40, 4.1.1.3), encoded by RPB_2497 or MetaCyc_GHF1_1730_MONOMER.
- CO(2) + ADP + phosphoenolpyruvate ⇌ ATP + oxaloacetate in the intracellular. ATP:oxaloacetate carboxy-lyase (transphosphorylating;phosphoenolpyruvate-forming) (EC 4.1.1.49), encoded by RPB_0461 or RPB_3592 or MetaCyc_GHF1_468_MONOMER.
- oxaloacetate + L-glutamate ⇌ 2-oxoglutarate + L-aspartate(1-) in the intracellular. L-Aspartate:2-oxoglutarate aminotransferase (EC 2.6.1.1), encoded by RPB_1297 or MetaCyc_GHF1_1315_MONOMER.
- pyruvate + L-glutamate ⇌ 2-oxoglutarate + L-alanine zwitterion in the intracellular. L-Alanine:2-oxoglutarate aminotransferase (EC 2.6.1.2), encoded by RPB_4629 or RPB_1297.
- H(+) + oxaloacetate + phosphate ⇌ CO(2) + H2O + phosphoenolpyruvate in the intracellular. phosphate:oxaloacetate carboxy-lyase (adding phosphate;phosphoenolpyruvate-forming) (EC 4.1.1.31), encoded by RPB_3592 or RPB_0461.
- 2 H(+) + 2 3-phospho-D-glycerate ⇌ D-ribulose 1,5-bisphosphate(4-) + CO(2) + H2O in the intracellular. 3-phospho-D-glycerate carboxy-lyase (dimerizing; D-ribulose-1,5-bisphosphate-forming) (EC 4.1.1.39), encoded by RPB_0300 or RPB_0951 or RPB_3227 or RPB_3963 or RPB_3964 or MetaCyc_GHF1_966_MONOMER or MetaCyc_GHF1_4012_MONOMER or MetaCyc_GHF1_4013_MONOMER.
- pyruvate + ATP + phosphate ⇌ H(+) + diphosphate(3-) + AMP + phosphoenolpyruvate in the intracellular. ATP:pyruvate,phosphate phosphotransferase (EC 2.7.9.1), encoded by RPB_1099 or MetaCyc_GHF1_1114_MONOMER.
- H(+) + oxaloacetate + NADPH ⇌ NADP(+) + (S)-malate in the intracellular. (S)-malate:NADP+ oxidoreductase (EC 1.1.1.299, 1.1.1.82), encoded by RPB_0281 or MetaCyc_GHF1_1730_MONOMER.
- H2O + D-fructofuranose 1,6-bisphosphate(4-) ⇌ beta-D-fructofuranose 6-phosphate(2-) + phosphate in the intracellular. D-Fructose-1,6-bisphosphate 1-phosphohydrolase (EC 3.1.3.11), encoded by RPB_0947 or RPB_2965 or RPB_0444 or MetaCyc_GHF1_962_MONOMER or MetaCyc_GHF1_3006_MONOMER.
- H2O + D-erythrose 4-phosphate(2-) + acetyl phosphate(2-) ⇌ beta-D-fructofuranose 6-phosphate(2-) + phosphate in the intracellular. D-fructose-6-phosphate D-erythrose-4-phosphate-lyase (adding phosphate; acetyl-phosphate-forming) (EC 4.1.2.22, 4.1.2.9), encoded by RPB_3858 or MetaCyc_GHF1_3904_MONOMER.
- D-erythrose 4-phosphate(2-) + glycerone phosphate ⇌ sedoheptulose 1,7-bisphosphate(4-) in the intracellular. Sedoheptulose 1,7-bisphosphate D-glyceraldehyde-3-phosphate-lyase (EC 4.1.2.-, 4.1.2.13), encoded by RPB_0950 or RPB_4471 or MetaCyc_GHF1_965_MONOMER.
- sedoheptulose 7-phosphate(2-) + phosphate ⇌ sedoheptulose 1,7-bisphosphate(4-) + H2O in the intracellular. Sedoheptulose 1,7-bisphosphate 1-phosphohydrolase (EC 3.1.3.11, 3.1.3.37), encoded by MetaCyc_GHF1_3006_MONOMER.
- 3-phosphonato-D-glyceroyl phosphate(4-) + ADP ⇌ 3-phospho-D-glycerate + ATP in the intracellular. ATP:3-phospho-D-glycerate 1-phosphotransferase (EC 2.7.2.3), encoded by RPB_4468 or MetaCyc_GHF1_4526_MONOMER.

Genes: RPB_0950, RPB_4471, MetaCyc_GHF1_965_MONOMER, MetaCyc_GHF1_4529_MONOMER, RPB_1642, RPB_4467, MetaCyc_GHF1_1662_MONOMER, MetaCyc_GHF1_4525_MONOMER, RPB_2795, MetaCyc_GHF1_2830_MONOMER, RPB_0947, RPB_2965, RPB_0444, MetaCyc_GHF1_962_MONOMER, MetaCyc_GHF1_3006_MONOMER, RPB_4468, MetaCyc_GHF1_4526_MONOMER, RPB_0461, RPB_3592, MetaCyc_GHF1_468_MONOMER, RPB_0281, MetaCyc_GHF1_284_MONOMER, RPB_0949, RPB_4466, MetaCyc_GHF1_964_MONOMER, MetaCyc_GHF1_4524_MONOMER, RPB_3386, MetaCyc_GHF1_3430_MONOMER, RPB_3689, MetaCyc_GHF1_3733_MONOMER, RPB_1297, MetaCyc_GHF1_1315_MONOMER, RPB_1099, MetaCyc_GHF1_1114_MONOMER, RPB_2497, MetaCyc_GHF1_1730_MONOMER, MetaCyc_GHF1_2528_MONOMER, RPB_0948, MetaCyc_GHF1_963_MONOMER, RPB_0300, RPB_0951, RPB_3227, RPB_3963, RPB_3964, MetaCyc_GHF1_966_MONOMER, MetaCyc_GHF1_4012_MONOMER, MetaCyc_GHF1_4013_MONOMER, RPB_3858, MetaCyc_GHF1_3904_MONOMER, RPB_4629